Redox Metabolism in an organism or community that the file does not name
Subsystem of SRR9206197.asm1 (Gibbons-Lab/2021_microbiome_course_data), a genome-scale metabolic model of an organism or community that the file does not name. It holds 7 reactions and 7 genes.
The model file names no subsystems; reactions are grouped by the subsystem or pathway that their identifiers have in BiGG, VMH, KEGG or MetaCyc, so a group may be only a fragment of its pathway.

reaction | equation | compartment | EC | gene rule | PMID
ALDD1: Aldehyde dehydrogenase  formaldehyde  NAD | Formaldehyde + H2O + NAD+ → Formate + 2 H+ + NADH | cytosol | 1.2.1.46 | k141_124_4 or k141_163_82 | -
CYTBD2 | 2 H+ [cytosol] + Menaquinol 8 [cytosol] + 0.5 O2 [cytosol] → H2O [cytosol] + 2 H+ [extracellular space] + Menaquinone 8 [cytosol] | several | - | k141_68_268 | -
MYCTR | 2 Mycothiol (reduced) + NADP+ ⇌ H+ + Mycothiol (oxidized - dimer) + NADPH | cytosol | - | k141_120_31 | -
MYCTR2 | Oxidized glutathione + 2 Mycothiol (reduced) → 2 Reduced glutathione + Mycothiol (oxidized - dimer) | cytosol | - | k141_120_31 | -
NMO: Nitronate Monooxygenase | Ethanolamine + Reduced FMN + O2 → Acetaldehyde + FMN C17H19N4O9P + Nitrite + 6 H+ | cytosol | - | k141_120_44 or k141_69_5 | -
CMCBTFL | Carboxymycobactin T (R=8 carbon, final carbon is carboxyl group) [cytosol] + Iron (Fe3+) [extracellular space] → Iron(III) chelated carboxymycobactin T (R=8 carbon, final carbon is carboxyl group) [cytosol] | several | - | k141_16_23 | -
CMCBTFU | Iron(III) chelated carboxymycobactin T (R=8 carbon, final carbon is carboxyl group) → Carboxymycobactin T (R=8 carbon, final carbon is carboxyl group) + Iron (Fe3+) + H+ | cytosol | - | k141_16_23 | -

Genes: k141_124_4, k141_163_82, k141_16_23, k141_68_268, k141_120_31, k141_120_44, k141_69_5